167 (SBRG/bigg_models): Lipopolysaccharide Biosynthesis / Recycling
Organism: an organism or community that the file does not name
56 reactions and 43 genes.

1. Core oligosaccharide lipid A transport via ABC system (periplasm) (COLIPAabcpp)
   H2O [cytosol] + core oligosaccharide lipid A [cytosol] + ATP [cytosol] → Phosphate [cytosol] + core oligosaccharide lipid A [periplasm] + ADP [cytosol] + H+ [cytosol]
   Genes: UMNK88_1067

2. Lipid A core kinase (periplasm) (COLIPAKpp)
   Undecaprenyl diphosphate + core oligosaccharide lipid A → core oligosaccharide lipid A diphosphate + Undecaprenyl phosphate  (periplasm)
   Genes: UMNK88_2722

3. Core oligosaccharide lipid A diphosphate transport via ABC system (periplasm to extracellular) (COLIPAPabctex)
   H2O [cytosol] + core oligosaccharide lipid A diphosphate [periplasm] + ATP [cytosol] → core oligosaccharide lipid A diphosphate [extracellular] + Phosphate [cytosol] + H+ [cytosol] + ADP [cytosol]
   Genes: UMNK88_3962 and UMNK88_3963 and UMNK88_3961 and UMNK88_5207 and UMNK88_5208

4. Undecaprenyl phosphate transport (cytoplasm to periplasm) (UDCPPtppi)
   Undecaprenyl phosphate [periplasm] → Undecaprenyl phosphate [cytosol]

5. Undecaprenyl phosphate-L-Ara4FN transferase (UPLA4FNT)
   uridine 5''-diphospho-{beta}-4-deoxy-4-formamido-L-arabinose + Undecaprenyl phosphate → UDP + undecaprenyl phosphate-4-amino-4-formyl-L-arabinose  (cytosol)
   Genes: UMNK88_2806

6. Undecaprenyl phosphate-L-Ara4FN formylase (UPLA4FNF)
   undecaprenyl phosphate-4-amino-4-formyl-L-arabinose + H2O → Formate + undecaprenyl phosphate-4-amino-4-deoxy-L-arabinose  (cytosol)
   Genes: UMNK88_2808

7. Transport (cytoplasm to periplasm) (ULA4Ntppi)
   undecaprenyl phosphate-4-amino-4-deoxy-L-arabinose [cytosol] → undecaprenyl phosphate-4-amino-4-deoxy-L-arabinose [periplasm]
   Genes: UMNK88_2810 and UMNK88_2812

8. LA4NTpp
   undecaprenyl phosphate-4-amino-4-deoxy-L-arabinose + core oligosaccharide lipid A → Undecaprenyl phosphate + 4-Amino-4-deoxy-L-arabinose modified core oligosaccharide lipid A  (periplasm)
   Genes: UMNK88_2809

9. Arabinose modified core oligosaccharide lipid A transport via ABC system (periplasm to extracellular) (ACOLIPAabctex)
   ATP [cytosol] + H2O [cytosol] + 4-Amino-4-deoxy-L-arabinose modified core oligosaccharide lipid A [periplasm] → Phosphate [cytosol] + H+ [cytosol] + 4-Amino-4-deoxy-L-arabinose modified core oligosaccharide lipid A [extracellular] + ADP [cytosol]
   Genes: UMNK88_3962 and UMNK88_3963 and UMNK88_3961 and UMNK88_5207 and UMNK88_5208

10. Core oligosaccharide lipid A transport via ABC system (periplasm to extracellular) (COLIPAabctex)
   core oligosaccharide lipid A [periplasm] + H2O [cytosol] + ATP [cytosol] → Phosphate [cytosol] + ADP [cytosol] + core oligosaccharide lipid A [extracellular] + H+ [cytosol]
   Genes: UMNK88_3962 and UMNK88_3963 and UMNK88_3961 and UMNK88_5207 and UMNK88_5208

11. Core oligosaccharide lipid A:hexadecanoate transferase (n-C16:0) (extracellular membrane) (LIPAHT2ex)
   H+ + core oligosaccharide lipid A + Hexadecanoate (n-C16:0) → hepta-acylated core oligosaccharide lipid A (E. coli) + H2O  (extracellular)
   Genes: UMNK88_658

12. Enterobacterial common antigen (x4) core oligosaccharide lipid A transport via ABC system (periplasm to extracellular) (ECA4COLIPAabctex)
   ATP [cytosol] + H2O [cytosol] + (enterobacterial common antigen)x4 core oligosaccharide lipid A [periplasm] → Phosphate [cytosol] + ADP [cytosol] + H+ [cytosol] + (enterobacterial common antigen)x4 core oligosaccharide lipid A [extracellular]
   Genes: UMNK88_3962 and UMNK88_3963 and UMNK88_3961 and UMNK88_5207 and UMNK88_5208

13. Enterobacterial common antigen transferase (flippase, cytoplasm to periplasm) (ECAtpp)
   Undecaprenyl-diphospho N-acetylglucosamine-N-acetylmannosaminuronate-N-acetamido-4,6-dideoxy-D-galactose [cytosol] → Undecaprenyl-diphospho N-acetylglucosamine-N-acetylmannosaminuronate-N-acetamido-4,6-dideoxy-D-galactose [periplasm]
   Genes: UMNK88_4601

14. Enterobacterial common antigen polymerase (periplasm) (ECAP1pp)
   2 Undecaprenyl-diphospho N-acetylglucosamine-N-acetylmannosaminuronate-N-acetamido-4,6-dideoxy-D-galactose → H+ + Undecaprenyl diphosphate + (enterobacterial common antigen)x2 undecaprenyl-diphosphate  (periplasm)
   Genes: UMNK88_4603 and UMNK88_4594

15. Enterobacterial common antigen polymerase (periplasm) (ECAP2pp)
   Undecaprenyl-diphospho N-acetylglucosamine-N-acetylmannosaminuronate-N-acetamido-4,6-dideoxy-D-galactose + (enterobacterial common antigen)x2 undecaprenyl-diphosphate → H+ + (enterobacterial common antigen)x3 undecaprenyl-diphosphate + Undecaprenyl diphosphate  (periplasm)
   Genes: UMNK88_4603 and UMNK88_4594

16. Enterobacterial common antigen polymerase (periplasm) (ECAP3pp)
   (enterobacterial common antigen)x3 undecaprenyl-diphosphate + Undecaprenyl-diphospho N-acetylglucosamine-N-acetylmannosaminuronate-N-acetamido-4,6-dideoxy-D-galactose → H+ + Undecaprenyl diphosphate + (enterobacterial common antigen)x4 undecaprenyl-diphosphate  (periplasm)
   Genes: UMNK88_4603 and UMNK88_4594

17. Glucosyltransferase I (LPS core synthesis) (GLCTR1)
   inner core oligosaccharide lipid A (E coli) + UDPglucose → glucosyl-inner core oligosaccharide lipid A + H+ + UDP  (cytosol)
   Genes: UMNK88_4415

18. KDO(2)-lipid IV A transport via ABC system (periplasm to extracellular) (K2L4Aabctex)
   H2O [cytosol] + KDO(2)-lipid IV(A) [periplasm] + ATP [cytosol] → KDO(2)-lipid IV(A) [extracellular] + H+ [cytosol] + Phosphate [cytosol] + ADP [cytosol]
   Genes: UMNK88_3962 and UMNK88_3963 and UMNK88_3961 and UMNK88_5207 and UMNK88_5208

19. 3-deoxy -D-manno-octulosonic -acid 8-phosphate synthase (KDOPS), EC 2.5.1.55
   H2O + D-Arabinose 5-phosphate + Phosphoenolpyruvate → Phosphate + 3-Deoxy-D-manno-octulosonate 8-phosphate  (cytosol)
   Genes: UMNK88_1531

20. 3-deoxy-manno-octulosonate-8-phosphatase (KDOPP), EC 3.1.3.45
   H2O + 3-Deoxy-D-manno-octulosonate 8-phosphate → Phosphate + 3-Deoxy-D-manno-2-octulosonate  (cytosol)
   Genes: UMNK88_3960

21. 3-deoxy-manno-octulosonate cytidylyltransferase (KDOCT2), EC 2.7.7.38
   3-Deoxy-D-manno-2-octulosonate + CTP → CMP-3-deoxy-D-manno-octulosonate + Diphosphate  (cytosol)
   Genes: UMNK88_1071

22. 3-deoxy-D-manno-octulosonic acid transferase (MOAT), EC 2.4.99.12
   2,3,2'3'-Tetrakis(beta-hydroxymyristoyl)-D-glucosaminyl-1,6-beta-D-glucosamine 1,4'-bisphosphate + CMP-3-deoxy-D-manno-octulosonate → CMP + H+ + KDO-lipid IV(A)  (cytosol)
   Genes: UMNK88_4417

23. 3-deoxy-D-manno-octulosonic acid transferase (MOAT2), EC 2.4.99.13
   CMP-3-deoxy-D-manno-octulosonate + KDO-lipid IV(A) → CMP + H+ + KDO(2)-lipid IV(A)  (cytosol)
   Genes: UMNK88_4417

24. Endotoxin Synthesis (lauroyl transferase) (EDTXS1), EC 2.3.1.241
   KDO(2)-lipid IV(A) + Dodecanoyl-ACP (n-C12:0ACP) → acyl carrier protein + KDO(2)-lipid IV(A) with laurate  (cytosol)
   Genes: UMNK88_1320

25. UDP-N-acetylglucosamine acyltransferase (UAGAAT), EC 2.3.1.129
   (R)-3-Hydroxytetradecanoyl-[acyl-carrier protein] + UDP-N-acetyl-D-glucosamine ⇌ UDP-3-O-(3-hydroxytetradecanoyl)-N-acetylglucosamine + acyl carrier protein  (cytosol)
   Genes: UMNK88_1364 and UMNK88_186

26. UDP-3-O-acetylglucosamine deacetylase (UHGADA), EC 3.5.1.108
   UDP-3-O-(3-hydroxytetradecanoyl)-N-acetylglucosamine + H2O → Acetate + UDP-3-O-(3-hydroxytetradecanoyl)-D-glucosamine  (cytosol)
   Genes: UMNK88_96

27. UDP-3-O-(3-hydroxymyristoyl)glucosamine acyltransferase (U23GAAT), EC 2.3.1.191
   UDP-3-O-(3-hydroxytetradecanoyl)-D-glucosamine + (R)-3-Hydroxytetradecanoyl-[acyl-carrier protein] → H+ + acyl carrier protein + UDP-2,3-bis(3-hydroxytetradecanoyl)glucosamine  (cytosol)
   Genes: UMNK88_184

28. Lipid A disaccaride synthase (LPADSS), EC 2.4.1.182
   2,3-Bis(3-hydroxytetradecanoyl)-beta-D-glucosaminyl 1-phosphate + UDP-2,3-bis(3-hydroxytetradecanoyl)glucosamine → H+ + UDP + Lipid A Disaccharide  (cytosol)
   Genes: UMNK88_187

29. Tetraacyldisaccharide 4'kinase (TDSK), EC 2.7.1.130
   Lipid A Disaccharide + ATP → ADP + H+ + 2,3,2'3'-Tetrakis(beta-hydroxymyristoyl)-D-glucosaminyl-1,6-beta-D-glucosamine 1,4'-bisphosphate  (cytosol)
   Genes: UMNK88_1068

30. UDP-sugar hydrolase (USHD), EC 3.6.1.54
   H2O + UDP-2,3-bis(3-hydroxytetradecanoyl)glucosamine → 2 H+ + UMP + 2,3-Bis(3-hydroxytetradecanoyl)-beta-D-glucosaminyl 1-phosphate  (cytosol)
   Genes: UMNK88_574

31. Endotoxin Synthesis (myristoyl transferase) (EDTXS2), EC 2.3.1.243
   Myristoyl-ACP (n-C14:0ACP) + KDO(2)-lipid IV(A) with laurate → acyl carrier protein + KDO(2)-lipid (A)  (cytosol)
   Genes: UMNK88_2327

32. Heptosyltransferase I (LPS core synthesis) (HEPT1), EC 2.4
   ADP-L-glycero-D-manno-heptose + KDO(2)-lipid (A) → ADP + H+ + heptosyl-kdo2-lipidA  (cytosol)
   Genes: UMNK88_4407

33. Heptosyltransferase II (LPS core synthesis) (HEPT2), EC 2
   heptosyl-kdo2-lipidA + ADP-L-glycero-D-manno-heptose → H+ + heptosyl-heptosyl-kdo2-lipidA + ADP  (cytosol)
   Genes: UMNK88_4406

34. LPS heptose kinase I (LPS core synthesis) (HEPK1)
   heptosyl-heptosyl-kdo2-lipidA + ATP → phospho-heptosyl-heptosyl-kdo2-lipidA + ADP + H+  (cytosol)
   Genes: UMNK88_4414

35. Heptosyltransferase III (LPS core synthesis) (HEPT3)
   ADP-L-glycero-D-manno-heptose + phospho-heptosyl-heptosyl-kdo2-lipidA → ADP + heptosyl-phospho-heptosyl-heptosyl-kdo2-lipidA + H+  (cytosol)
   Genes: UMNK88_4416

36. Lipid A transport via ABC system (periplasm) (LIPAabcpp)
   H2O [cytosol] + ATP [cytosol] + KDO(2)-lipid (A) [cytosol] → H+ [cytosol] + Phosphate [cytosol] + KDO(2)-lipid (A) [periplasm] + ADP [cytosol]
   Genes: UMNK88_1067

37. Lipid A transport via ABC system (periplasm to extracellular) (LIPAabctex)
   ATP [cytosol] + H2O [cytosol] + KDO(2)-lipid (A) [periplasm] → Phosphate [cytosol] + ADP [cytosol] + H+ [cytosol] + KDO(2)-lipid (A) [extracellular]
   Genes: UMNK88_3962 and UMNK88_3963 and UMNK88_3961 and UMNK88_5207 and UMNK88_5208

38. Lipid A:hexadecanoate transferase (n-C16:0) (extracellular membrane) (LIPAHTex)
   H+ + KDO(2)-lipid (A) + Hexadecanoate (n-C16:0) → H2O + hepta-acylated KDO(2)-lipid (A)  (extracellular)
   Genes: UMNK88_658

39. Phosphoethanolamine transferase (c-C16:1) (PETNT161pp)
   KDO(2)-lipid (A) + phosphatidylethanolamine (dihexadec-9enoyl, n-C16:1) → phosphoethanolamine KDO(2)-lipid (A) + 1,2-Diacyl-sn-glycerol (dihexadec-9-enoyl, n-C16:1)  (periplasm)
   Genes: UMNK88_4329

40. Phosphoethanolamine lipid A transport via ABC system (periplasm to extracellular) (ENLIPAabctex)
   phosphoethanolamine KDO(2)-lipid (A) [periplasm] + H2O [cytosol] + ATP [cytosol] → ADP [cytosol] + H+ [cytosol] + Phosphate [cytosol] + phosphoethanolamine KDO(2)-lipid (A) [extracellular]
   Genes: UMNK88_3962 and UMNK88_3963 and UMNK88_3961 and UMNK88_5207 and UMNK88_5208

41. Phosphoethanolamine transferase (c-C16:1) (PETNT181pp)
   phosphatidylethanolamine (dioctadec-11-enoyl, n-C18:1) + KDO(2)-lipid (A) → phosphoethanolamine KDO(2)-lipid (A) + 1,2-Diacyl-sn-glycerol (dioctadec-11-enoyl, n-C18:1)  (periplasm)
   Genes: UMNK88_4329

42. Endotoxin Synthesis (palmitoleoyl ACP) (EDTXS3)
   cis-hexadec-9-enoyl-[acyl-carrier protein] (n-C16:1) + KDO(2)-lipid IV(A) → acyl carrier protein + KDO(2)-lipid IV(A) with palmitoleoyl  (cytosol)
   Genes: UMNK88_2976

43. Endotoxin Synthesis (myristoyl transferase) (EDTXS4)
   Myristoyl-ACP (n-C14:0ACP) + KDO(2)-lipid IV(A) with palmitoleoyl → acyl carrier protein + cold adapted KDO(2)-lipid (A)  (cytosol)
   Genes: UMNK88_2327

44. Lipid (cold) A transport via ABC system (periplasm) (LIPACabcpp)
   ATP [cytosol] + H2O [cytosol] + cold adapted KDO(2)-lipid (A) [cytosol] → cold adapted KDO(2)-lipid (A) [periplasm] + ADP [cytosol] + H+ [cytosol] + Phosphate [cytosol]
   Genes: UMNK88_1067

45. Cold lipid A transport via ABC system (periplasm to extracellular) (CLIPAabctex)
   ATP [cytosol] + H2O [cytosol] + cold adapted KDO(2)-lipid (A) [periplasm] → H+ [cytosol] + ADP [cytosol] + cold adapted KDO(2)-lipid (A) [extracellular] + Phosphate [cytosol]
   Genes: UMNK88_3962 and UMNK88_3963 and UMNK88_3961 and UMNK88_5207 and UMNK88_5208

46. O16 antigen (x4) core oligosaccharide lipid A transport via ABC system (periplasm to extracellular) (O16A4COLIPAabctex)
   (O16 antigen)x4 core oligosaccharide lipid A [periplasm] + H2O [cytosol] + ATP [cytosol] → ADP [cytosol] + (O16 antigen)x4 core oligosaccharide lipid A [extracellular] + H+ [cytosol] + Phosphate [cytosol]
   Genes: UMNK88_3962 and UMNK88_3963 and UMNK88_3961 and UMNK88_5207 and UMNK88_5208

47. Rhamanosyl-N-acetylglucosamyl-undecaprenyl diphosphate O-acetyltransferase (LPS O16 antigen biosynthesis) (O16AT)
   Acetyl-CoA + rhamanosyl-N-acetylglucosamyl-undecaprenyl diphosphate → CoA + O-acetyl-rhamanosyl-N-acetylglucosamyl-undecaprenyl diphosphate  (cytosol)
   Genes: wbbJ

48. Glucosyltransferase II (LPS O16 antigen biosynthesis) (O16GLCT2)
   UDPglucose + galactofuranosyl-glucosyl-O-acetyl-rhamanosyl-N-acetylglucosamyl-undecaprenyl diphosphate → O16 antigen undecaprenyl diphosphate + H+ + UDP  (cytosol)

49. Sedoheptulose 7-phosphate isomerase (S7PI), EC 5.3.1.28
   Sedoheptulose 7-phosphate → D-Glycero-D-manno-heptose 7-phosphate  (cytosol)
   Genes: UMNK88_255

50. D-glycero-D-manno-heptose 7-phosphate kinase (GMHEPK)
   D-Glycero-D-manno-heptose 7-phosphate + ATP → ADP + D-Glycero-D-manno-heptose 1,7-bisphosphate + H+  (cytosol)
   Genes: UMNK88_3803

51. D-glycero-D-manno-heptose 1,7-bisphosphate phosphatase (GMHEPPA)
   D-Glycero-D-manno-heptose 1,7-bisphosphate + H2O → Phosphate + D-Glycero-D-manno-heptose 1-phosphate  (cytosol)
   Genes: UMNK88_206

52. D-glycero-D-manno-hepose 1-phosphate adenyltransferase (GMHEPAT), EC 2.7.7.70
   ATP + H+ + D-Glycero-D-manno-heptose 1-phosphate → Diphosphate + ADP-D-glycero-D-manno-heptose  (cytosol)
   Genes: UMNK88_3803

53. ADP-D-glycero-D-manno-heptose epimerase (AGMHE), EC 5.1.3.20
   ADP-D-glycero-D-manno-heptose → ADP-L-glycero-D-manno-heptose  (cytosol)
   Genes: UMNK88_4405

54. UDP-glucuronate C-4'' decarboxylase (UDPGDC), EC 1.1.1.305
   UDP-D-glucuronate + NAD+ → NADH + UDP-4-keto-pyranose + CO2  (cytosol)
   Genes: UMNK88_2807

55. UDP-4''-ketopentose:UDP-4-amino-4-deoxy-L-arabinose aminotransferase (UDPKAAT), EC 2.6.1.87
   L-Glutamate + UDP-4-keto-pyranose ⇌ 2-Oxoglutarate + uridine 5''-diphospho-{beta}-4-deoxy-4-amino-L-arabinose  (cytosol)
   Genes: UMNK88_2805

56. UDP-L-Ara4N formyltransferase (ULA4NFT), EC 2.1.2.13
   uridine 5''-diphospho-{beta}-4-deoxy-4-amino-L-arabinose + 10-Formyltetrahydrofolate → H+ + 5,6,7,8-Tetrahydrofolate + uridine 5''-diphospho-{beta}-4-deoxy-4-formamido-L-arabinose  (cytosol)
   Genes: UMNK88_2807